Arginine and proline metabolism in Escherichia coli P0304816 12
Subsystem of AGORA2 Escherichia coli P0304816 12, a genome-scale metabolic model of Escherichia coli P0304816 12, version 2.01. It holds 35 reactions and 30 genes.

1. 5-deoxyadenosine nuclosidase (5DOAN)
   5-Deoxyadenosine + H2O -> 5-deoxyribose + Adenine  (cytosol)

2. Trans-aconitate methyltransferase (ACONMT), EC 2.1.1.144
   trans-Aconitate + S-Adenosyl-L-methionine -> E-3-carboxy-2-pentenedioate 6-methyl ester + S-Adenosyl-L-homocysteine  (cytosol)
   Genes: ECP030481612_RS19285

3. acetylornithine transaminase (ACOTA), EC 2.6.1.11
   N(2)-acetyl-L-ornithine + 2-Oxoglutarate <-> 2-acetamido-5-oxopentanoate + L-glutamate  (cytosol)
   Genes: 1116188.3.4296_7.peg

4. glutamate 5-kinase (GLU5K), EC 2.7.2.11
   ATP + L-glutamate -> ADP + L-Glutamate 5-phosphate  (cytosol)
   Genes: 1116188.3.223.peg

5. Glutamate-5-semialdehyde dehydrogenase, reversible (G5SDr), EC 1.2.1.41
   L-Glutamate 5-phosphate + H+ + NADPH <-> L-Glutamate 5-semialdehyde + NADP+ + phosphate  (cytosol)
   Genes: 1116188.3.224.peg

6. ornithine transacetylase (ORNTAC), EC 2.3.1.35
   N(2)-acetyl-L-ornithine + L-glutamate <-> N-acetyl-L-glutamate(2-) + Ornithine  (cytosol)
   Genes: 1116188.3.4295_17.peg

7. acetylglutamate kinase (ACGK), EC 2.7.2.8
   N-acetyl-L-glutamate(2-) + ATP -> N-acetyl-L-gamma-glutamyl phosphate(3-) + ADP  (cytosol)
   Genes: ECP030481612_RS21930

8. Adenosylmethionine Decarboxylase (ADMDC), EC 4.1.1.50
   S-Adenosyl-L-methionine + H+ -> S-Adenosylmethioninamine + CO2  (cytosol)
   Genes: ECP030481612_RS00420

9. allophanate hydrolase (ALPHNH), EC 3.5.1.54
   Allophanate + H2O + 3 H+ -> 2 CO2 + 2 Ammonium  (cytosol)
   Genes: ECP030481612_RS03495 and ECP030481612_RS03500

10. amidase (AMID), EC 3.5.1.4
   4-Guanidinobutanamide + H2O -> 4-Guanidinobutanoate + Ammonium  (cytosol)
   Genes: ECP030481612_RS01000

11. amidase (AMID2), EC 3.5.1.4
   H2O + 2-Phenylacetamide -> Ammonium + phenylacetate  (cytosol)
   Genes: ECP030481612_RS01000

12. amidase (AMID4), EC 3.5.1.4
   Acetamide + H2O -> Acetate + Ammonium  (cytosol)
   Genes: ECP030481612_RS01000

13. amidase (AMID5), EC 3.5.1.4
   Acrylamide + H2O -> acrylate + Ammonium  (cytosol)
   Genes: ECP030481612_RS01000

14. arginine decarboxylase (ARGDC), EC 4.1.1.19
   L-arginine + H+ -> agmatinium(2+) + CO2  (cytosol)
   Genes: ECP030481612_RS22765 or ECP030481612_RS15830

15. agmatinase (AGMT), EC 3.5.3.11
   agmatinium(2+) + H2O -> Putrescine + Urea  (cytosol)
   Genes: ECP030481612_RS15820

16. Putrescine Transaminase (PTRCTA), EC 2.6.1.29
   2-Oxoglutarate + Putrescine -> 4-Aminobutanal + L-glutamate  (cytosol)
   Genes: ECP030481612_RS16585

17. Arginine succinyltransferase (AST), EC 2.3.1.109
   L-arginine + Succinyl-CoA -> CoA + H+ + N2-Succinyl-L-arginine  (cytosol)
   Genes: ECP030481612_RS08175

18. Succinylarginine dihydrolase (SADH), EC 2.6.1.69
   2 H2O + 2 H+ + N2-Succinyl-L-arginine -> CO2 + 2 Ammonium + N2-Succinyl-L-ornithine  (cytosol)
   Genes: ECP030481612_RS08165

19. Succinylornithine transaminase (SOTA), EC 2.6.1.81
   2-Oxoglutarate + N2-Succinyl-L-ornithine -> L-glutamate + N2-Succinyl-L-glutamate 5-semialdehyde  (cytosol)
   Genes: ECP030481612_RS08180

20. Succinylglutamic semialdehyde dehydrogenase (SGSAD), EC 1.2.1.71
   H2O + NAD+ + N2-Succinyl-L-glutamate 5-semialdehyde -> 2 H+ + NADH + N2-Succinyl-L-glutamate  (cytosol)
   Genes: ECP030481612_RS08170

21. Succinylglutamate desuccinylase (SGDS), EC 3.5.1.96
   H2O + N2-Succinyl-L-glutamate -> L-glutamate + Succinate  (cytosol)
   Genes: ECP030481612_RS08160

22. Carbamate kinase (CBMK)
   ATP + CO2 + Ammonium -> ADP + Carbamoyl phosphate + 2 H+  (cytosol)
   Genes: ECP030481612_RS01550 or ECP030481612_RS02635

23. L-Erythro-4-Hydroxyglutamate:2-Oxoglutarate Aminotransferase (EHGLAT), EC 2.6.1.1
   2-Oxoglutarate + erythro-4-hydroxy-L-glutamate(1-) -> 4-hydroxy-2-oxoglutarate(2-) + L-glutamate  (cytosol)
   Genes: ECP030481612_RS26610 or ECP030481612_RS11340

24. 2-dehydro-3-deoxy-phosphogluconate aldolase (DDPGA), EC 4.1.2.14
   4-hydroxy-2-oxoglutarate(2-) <-> glyoxylate + Pyruvate  (cytosol)
   Genes: ECP030481612_RS09015 and ECP030481612_RS09015

25. gamma-glutamyl-gamma aminobutyric acid dehydrogenase (GGGABADr), EC 1.2.1.-
   gamma-glutamyl-gamma-butyraldehyde + H2O + NADP+ <-> gamma-glutamyl-gamma aminobutyric acid + 2 H+ + NADPH  (cytosol)
   Genes: ECP030481612_RS06420

26. Gamma-glutamyl-gamma aminobutyric acid dehydrogenase, NAD (GGGABARr), EC 1.2.1.-
   gamma-glutamyl-gamma-butyraldehyde + H2O + NAD+ <-> gamma-glutamyl-gamma aminobutyric acid + 2 H+ + NADH  (cytosol)
   Genes: ECP030481612_RS06420

27. methylthioadenosine nucleosidase (MTAN), EC 3.2.2.16
   5-Methylthioadenosine + H2O -> 5-Methylthio-D-ribose + Adenine  (cytosol)
   Genes: ECP030481612_RS00620 and ECP030481612_RS00620

28. L-ProlineNADP+ 5-oxidoreductase (P5CRyr), EC 1.5.1.2
   NADP+ + L-proline <-> 1-Pyrroline-5-carboxylate + 2 H+ + NADPH  (cytosol)
   Genes: ECP030481612_RS01915

29. L-ProlineNAD+ 5-Oxidoreductase (PRO1x), EC 1.5.1.2, 1.5.99.8
   NAD+ + L-proline -> 1-Pyrroline-5-carboxylate + 2 H+ + NADH  (cytosol)
   Genes: ECP030481612_RS01915

30. Proline Dehydrogenase (PROD2), EC 1.5.-.-, 1.5.99.8
   FAD + L-proline -> 1-Pyrroline-5-carboxylate + FADH2 + H+  (cytosol)
   Genes: ECP030481612_RS10525

31. Proline dehydrogenase (trans-4-Hydroxy-L-proline) (PROD3), EC 1.5.99.8
   trans-4-hydroxy-L-proline + FAD <-> L-1-Pyrroline-3-hydroxy-5-carboxylate + FADH2 + H+  (cytosol)
   Genes: ECP030481612_RS10525

32. Glutathionylspermidine amidase (GSPMDA), EC 3.5.1.78
   Glutathionylspermidine + H2O -> Reduced glutathione + Spermidine  (cytosol)
   Genes: ECP030481612_RS16165

33. Glutathionylspermidine synthetase (GSPMDS), EC 6.3.1.8
   ATP + Reduced glutathione + Spermidine -> ADP + Glutathionylspermidine + H+ + phosphate  (cytosol)
   Genes: ECP030481612_RS16165

34. Spermidine acetyltransferase (SPMDAT1), EC 2.3.1.57
   Acetyl-CoA + Spermidine -> N(1)-acetylspermidinium(2+) + CoA + H+  (cytosol)
   Genes: ECP030481612_RS07315

35. Spermidine acetyltransferase (N8) (SPMDAT2), EC 2.3.1.57, 2.6.1.29
   Acetyl-CoA + Spermidine -> CoA + H+ + N(8)-acetylspermidinium(2+)  (cytosol)
   Genes: ECP030481612_RS07315

Genes: ECP030481612_RS21930, ECP030481612_RS19285, 1116188.3.4296_7.peg, ECP030481612_RS00420, ECP030481612_RS15820, ECP030481612_RS03495, ECP030481612_RS03500, ECP030481612_RS01000, ECP030481612_RS22765, ECP030481612_RS15830, ECP030481612_RS08175, ECP030481612_RS01550, ECP030481612_RS02635, ECP030481612_RS09015, ECP030481612_RS26610, ECP030481612_RS11340, 1116188.3.224.peg, ECP030481612_RS06420, 1116188.3.223.peg, ECP030481612_RS16165, ECP030481612_RS00620, 1116188.3.4295_17.peg, ECP030481612_RS01915, ECP030481612_RS10525, ECP030481612_RS16585, ECP030481612_RS08165, ECP030481612_RS08160, ECP030481612_RS08170, ECP030481612_RS08180, ECP030481612_RS07315